1247414.3 (emmamglass/PATHGENN): Amino sugar and nucleotide sugar metabolism
Organism: Neisseria gonorrhoeae NG-k51.05
10 reactions and 13 genes.
The model file names no subsystems; reactions are grouped by the subsystem or pathway that their identifiers have in BiGG, VMH, KEGG or MetaCyc, so a group may be only a fragment of its pathway.
The model names genes by KEGG entries, such as ngk:NGK_0554. These are probably homologs, not this organism's own genes.

reaction | equation | compartment | EC | gene rule | PMID
UDP-N-acetylmuramate:NADP+ oxidoreductase | UDP-MurNAc + NADP ⇌ UDP-N-acetylglucosamine enolpyruvate + NADPH + H+ | cytosol | 1.1.1.158, 1.3.1.98 | ngk:NGK_0554 | -
UDP-N-acetylmuramate:NADP+ oxidoreductase | UDP-MurNAc + NAD ⇌ NADH + H+ + UDP-N-acetylglucosamine enolpyruvate | cytosol | 1.1.1.158, 1.3.1.98 | ngk:NGK_0554 | -
chitobiose N-acetylglucosaminohydrolase | Chitobiose + H2O ⇌ 2 N-Acetyl-beta-D-glucosamine | cytosol | 3.2.1.52 | fls:GLV81_17580 or gdj:Gdia_1396 or ngk:NGK_0181 | -
CDP-4-dehydro-3,6-dideoxy-D-glucose:NAD+ 3-oxydoreductase | CDP-4-dehydro-3,6-dideoxy-D-glucose + H2O + NAD ⇌ CDP-4-dehydro-6-deoxy-D-glucose + NADH + H+ | cytosol | 1.17.1.1 | nmv:NITMOv2_0588 or xyk:GT347_11680 or chih:GWR21_17700 or ngk:NGK_1248 | -
CDP-4-dehydro-3,6-dideoxy-D-glucose:NADP+ 3-oxydoreductase | H2O + NADP + CDP-4-dehydro-3,6-dideoxy-D-glucose ⇌ NADPH + H+ + CDP-4-dehydro-6-deoxy-D-glucose | cytosol | 1.17.1.1 | nmv:NITMOv2_0588 or xyk:GT347_11680 or chih:GWR21_17700 or ngk:NGK_1248 | -
Phosphoglucosamine Mutase | D-Glucosamine phosphate ⇌ D-Glucosamine1-phosphate | cytosol | 5.4.2.10 | ngo:NGO1341 | -
Glucosamine-1-Phosphate N-Acetyltransferase | D-Glucosamine1-phosphate + Acetyl-CoA → CoA + H+ + N-Acetyl-D-glucosamine1-phosphate | cytosol | 2.3.1.157 | ngk:NGK_2178 | -
Udp-N-Acetylglucosamine Diphosphorylase | UTP + N-Acetyl-D-glucosamine1-phosphate ⇌ PPi + UDP-N-acetylglucosamine | cytosol | 2.7.7.23 | ngk:NGK_2178 | -
Udp-N-Acetylglucosamine Hydro-Lyase (Inverting; Udp-2-Acetamido-2,6-Dideoxy-Beta-L-Arabino-Hexos-4-Ulose-Forming) | UDP-N-acetylglucosamine → UDP-2-acetamido-2,6-dideoxy-beta-L-arabino-4-hexulose + H2O | cytosol | 4.2.1.115 | halp:DOS48_05285 | -
Phosphoenolpyruvate:Udp-N-Acetyl-D-Glucosamine 1-Carboxyvinyl-Transferase | UDP-N-acetylglucosamine + Phosphoenolpyruvate → UDP-N-acetylglucosamine enolpyruvate + Phosphate | cytosol | 2.5.1.7 | mpli:E1742_16830 or ngo:NGO1918 | -